C5-Branched dibasic acid metabolism in Nocardia donostiensis
Subsystem of 1538463.5 (emmamglass/ProbioticsAndWomensHealth), a genome-scale metabolic model of Nocardia donostiensis. It holds 4 reactions and 5 genes.
The model file names no subsystems; reactions are grouped by the subsystem or pathway that their identifiers have in BiGG, VMH, KEGG or MetaCyc, so a group may be only a fragment of its pathway.
Identifiers like reu:Reut_B3541 are KEGG genes, often of other species, which seem to stand in for this genome's matching genes.

- S-Citramalate + Succinyl-CoA ⇌ L-Citramalyl-CoA + Succinate in the cytosol. Succinyl-CoA:citramalate CoA-transferase (EC 2.8.3.7), encoded by reu:Reut_B3541 or rca:Rcas_0910.
- Itaconate + Succinyl-CoA ⇌ Itaconyl-CoA + Succinate in the cytosol. Succinyl-CoA:citramalate CoA-transferase (EC 2.8.3.20, 2.8.3.7), encoded by reu:Reut_B3541.
- L-Citramalyl-CoA ⇌ H2O + Itaconyl-CoA in the cytosol. (3S)-Citramalyl-Coa Hydro-Lyase (Itaconyl-Coa-Forming) (EC 4.2.1.56), encoded by mip:AXH82_14610.
- ATP + CoA + Itaconate ⇌ ADP + Phosphate + Itaconyl-CoA in the cytosol. Itaconate--CoA ligase (ADP-forming) (EC 6.2.1.5), encoded by nno:NONO_c68010 or ncy:NOCYR_4760.

Genes: reu:Reut_B3541, rca:Rcas_0910, mip:AXH82_14610, nno:NONO_c68010, ncy:NOCYR_4760